GCF_001718855.1 (allons42/eBiota): Aromatic Acid Breakdown
Organism: an organism or community that the file does not name
3 reactions and 5 genes.
The model file names no subsystems; reactions are grouped by the subsystem or pathway that their identifiers have in BiGG, VMH, KEGG or MetaCyc, so a group may be only a fragment of its pathway.

- H+ [periplasm] + 3 Hydroxyphenylacetic acid [periplasm] => H+ [cytosol] + 3 Hydroxyphenylacetic acid [cytosol]. HPA permease, encoded by WP_042586134.1 or WP_060146709.1.
- H+ + NADH + O2 + 3 Hydroxyphenylacetic acid => H2O + NAD+ + 3-4-Dihydroxyphenylacetate in the cytosol. HPA monooxygenase (EC 1.14.14.9), encoded by WP_059764890.1.
- Phenylacetic acid [extracellular space] <=> Phenylacetic acid [periplasm]. Phenylacetic acid transport via outer membrane porin, encoded by WP_059959934.1 or WP_060077497.1.

Genes: WP_042586134.1, WP_060146709.1, WP_059764890.1, WP_059959934.1, WP_060077497.1